Metabolic pathways - Anaplasma platys (part 3 of 3)
KEGG pathway aplt01100
Organism: Anaplasma platys (Prokaryotes > Bacteria > Alphaproteobacteria > Anaplasma)
Genes are placed on KEGG's reference pathway by orthology. The organism may not use every step.

## Further reactions
- (Z)-But-2-ene-1,2,3-tricarboxylate <=> (2S,3R)-3-Hydroxybutane-1,2,3-tricarboxylate. (2S,3R)-3-Hydroxybutane-1,2,3-tricarboxylate <=> (Z)-But-2-ene-1,2,3-tricarboxylate + H2O (R04425, EC 4.2.1.99). Catalysed by aconitate hydratase A / 2-methylisocitrate dehydratase: acnA.
- Oxaloacetate <=> L-Aspartate. L-Aspartate + 2-Oxoglutarate <=> Oxaloacetate + L-Glutamate (R00355, EC 2.6.1.1). Catalysed by aspartate aminotransferase: ANPL_02465.
- Glycine <=> 5-Aminolevulinate. Succinyl-CoA + Glycine <=> 5-Aminolevulinate + CoA + CO2 (R00830, EC 2.3.1.37). Catalysed by 5-aminolevulinate synthase: hemA (ANPL_04345).
- N-Acetyl-L-glutamate <=> N-Acetyl-L-glutamate 5-phosphate. ATP + N-Acetyl-L-glutamate <=> ADP + N-Acetyl-L-glutamate 5-phosphate (R02649, EC 2.7.2.8). Catalysed by acetylglutamate kinase: argB (ANPL_01760).
- N-Acetyl-L-glutamate 5-semialdehyde <=> N-Acetylornithine. N-Acetylornithine + 2-Oxoglutarate <=> N-Acetyl-L-glutamate 5-semialdehyde + L-Glutamate (R02283, EC 2.6.1.11). Catalysed by acetylornithine/N-succinyldiaminopimelate aminotransferase: argD.
- Anthraniloyl-CoA <=> 2-Methylquinolin-4-ol. Anthraniloyl-CoA + 2 Malonyl-CoA <=> 2-Methylquinolin-4-ol + 3 CO2 + 3 CoA (R12049, EC 2.3.1.-). Catalysed by acyl carrier protein: acpP (ANPL_03405).
- Shikimate 3-phosphate <=> 5-O-(1-Carboxyvinyl)-3-phosphoshikimate. Phosphoenolpyruvate + Shikimate 3-phosphate <=> Orthophosphate + 5-O-(1-Carboxyvinyl)-3-phosphoshikimate (R03460, EC 2.5.1.19). Catalysed by 3-phosphoshikimate 1-carboxyvinyltransferase: aroA (ANPL_03595).
- 3-Amino-2-oxopropyl phosphate <=> Pyridoxine phosphate. 3-Amino-2-oxopropyl phosphate + 1-Deoxy-D-xylulose 5-phosphate <=> Pyridoxine phosphate + Orthophosphate + 2 H2O (R05838, EC 2.6.99.2). Catalysed by pyridoxine 5-phosphate synthase: pdxJ (ANPL_02040).
- Pyridoxine phosphate <=> Pyridoxal phosphate. Pyridoxine phosphate + Oxygen <=> Hydrogen peroxide + Pyridoxal phosphate (R00278, EC 1.4.3.5). Catalysed by pyridoxamine 5'-phosphate oxidase: pdxH (ANPL_03620).
- IMP <=> Inosine. IMP + H2O <=> Inosine + Orthophosphate (R01126, EC 3.1.3.5). Catalysed by 5'/3'-nucleotidase: surE (ANPL_01970).
- AMP <=> Adenosine. AMP + H2O <=> Adenosine + Orthophosphate (R00183, EC 3.1.3.5). Catalysed by 5'/3'-nucleotidase: surE.
- Pimeloyl-[acyl-carrier protein] <=> 8-Amino-7-oxononanoate. Pimeloyl-[acyl-carrier protein] + L-Alanine <=> 8-Amino-7-oxononanoate + Acyl-carrier protein + CO2 (R10124, EC 2.3.1.47). Catalysed by 8-amino-7-oxononanoate synthase: bioF (ANPL_03655).
- Pimeloyl-CoA <=> 8-Amino-7-oxononanoate. Pimeloyl-CoA + L-Alanine <=> 8-Amino-7-oxononanoate + CoA + CO2 (R03210, EC 2.3.1.47). Catalysed by 8-amino-7-oxononanoate synthase: bioF.
- UDP-N-acetyl-3-(1-carboxyvinyl)-D-glucosamine <=> UDP-N-acetylmuramate. UDP-N-acetylmuramate + NAD+ <=> UDP-N-acetyl-3-(1-carboxyvinyl)-D-glucosamine + NADH + H+ (R03191, EC 1.3.1.98). Catalysed by UDP-N-acetylmuramate dehydrogenase: murB (ANPL_02910).
- UDP-N-acetyl-3-(1-carboxyvinyl)-D-glucosamine <=> UDP-N-acetylmuramate. UDP-N-acetylmuramate + NADP+ <=> UDP-N-acetyl-3-(1-carboxyvinyl)-D-glucosamine + NADPH + H+ (R03192, EC 1.3.1.98). Catalysed by UDP-N-acetylmuramate dehydrogenase: murB.
- Ammonia <=> L-Glutamine. ATP + L-Glutamate + Ammonia <=> ADP + Orthophosphate + L-Glutamine (R00253, EC 6.3.1.2). Catalysed by glutamine synthetase: puuA (ANPL_03825), ANPL_04360.
- (2R)-3-Sulfolactate <=> 3-Sulfopyruvate. (2R)-3-Sulfolactate + NAD+ <=> 3-Sulfopyruvate + NADH + H+ (R07136, EC 1.1.1.37). Catalysed by malate dehydrogenase: mdh.
- L-Tyrosine <=> 3-(4-Hydroxyphenyl)pyruvate. L-Tyrosine + 2-Oxoglutarate <=> 3-(4-Hydroxyphenyl)pyruvate + L-Glutamate (R00734, EC 2.6.1.1). Catalysed by aspartate aminotransferase: ANPL_02465.
- 1D-myo-Inositol 3-phosphate <=> myo-Inositol. 1D-myo-Inositol 3-phosphate + H2O <=> myo-Inositol + Orthophosphate (R01187, EC 3.1.3.25). Catalysed by myo-inositol-1(or 4)-monophosphatase: ANPL_02115.
- Dihydrolipoylprotein <=> Lipoylprotein. Dihydrolipoylprotein + NAD+ <=> Lipoylprotein + NADH + H+ (R03815, EC 1.8.1.4). Catalysed by dihydrolipoyl dehydrogenase: lpd3, lpdG.
- 1-Acyl-sn-glycerol 3-phosphate <=> Phosphatidate. Phosphatidate + CoA <=> 1-Acyl-sn-glycerol 3-phosphate + Acyl-CoA (R02241, EC 2.3.1.51). Catalysed by 1-acyl-sn-glycerol-3-phosphate acyltransferase: ANPL_04620.
- GMP <=> Guanosine. GMP + H2O <=> Guanosine + Orthophosphate (R01227, EC 3.1.3.5). Catalysed by 5'/3'-nucleotidase: surE.
- Phenylpyruvate <=> L-Phenylalanine. L-Phenylalanine + 2-Oxoglutarate <=> Phenylpyruvate + L-Glutamate (R00694, EC 2.6.1.1). Catalysed by aspartate aminotransferase: ANPL_02465.
- Ubiquinone + NADH + H+ => Ubiquinol + NAD+. Ubiquinone + NADH + H+ + 4 H+ <=> Ubiquinol + NAD+ + 4 H+ (R11945, EC 7.1.1.2). Catalysed by NADH-quinone oxidoreductase subunit A: ndhC (ANPL_02055); NADH-quinone oxidoreductase subunit B: nuoB (ANPL_01955); NADH-quinone oxidoreductase subunit C: nqo5 (ANPL_01960); NADH-quinone oxidoreductase subunit D: nuoD (ANPL_02810); NADH-quinone oxidoreductase subunit E: nqo2 (ANPL_02815); NADH-quinone oxidoreductase subunit F: nuoF (ANPL_01800); NADH-quinone oxidoreductase subunit G: ANPL_02690; NADH-quinone oxidoreductase subunit H: ANPL_02688; NADH-quinone oxidoreductase subunit I: nuoI (ANPL_02960); NADH-quinone oxidoreductase subunit J: ANPL_01805; NADH-quinone oxidoreductase subunit K: ANPL_01810; NADH-quinone oxidoreductase subunit L: nuoL (ANPL_01815); NADH-quinone oxidoreductase subunit M: ndhD (ANPL_01820); NADH-quinone oxidoreductase subunit N: nuoN (ANPL_01825).
- D-Ribose 5-phosphate <=> 5-Phospho-alpha-D-ribose 1-diphosphate. ATP + D-Ribose 5-phosphate <=> AMP + 5-Phospho-alpha-D-ribose 1-diphosphate (R01049, EC 2.7.6.1). Catalysed by ribose-phosphate pyrophosphokinase: prs (ANPL_03970).
- 2-Oxoadipate <=> Glutaryl-CoA. 2-Oxoadipate + CoA + NAD+ <=> Glutaryl-CoA + CO2 + NADH + H+ (R01933, EC 1.2.1.-). Catalysed by dihydrolipoyl dehydrogenase: lpd3, lpdG; 2-oxoglutarate dehydrogenase E2 component (dihydrolipoamide succinyltransferase): sucB.
- Malonyl-[acyl-carrier protein] + Hexadecanoyl-[acp] <=> 3-Oxostearoyl-[acp]. Hexadecanoyl-[acp] + Malonyl-[acyl-carrier protein] <=> 3-Oxostearoyl-[acp] + Acyl-carrier protein + CO2 (R07762, EC 2.3.1.179). Catalysed by 3-oxoacyl-[acyl-carrier-protein] synthase II: fabF.
- 3-Oxostearoyl-[acp] <=> (3R)-3-Hydroxyoctadecanoyl-[acyl-carrier protein]. 3-Oxostearoyl-[acp] + NADPH + H+ <=> (3R)-3-Hydroxyoctadecanoyl-[acyl-carrier protein] + NADP+ (R07763, EC 1.1.1.100). Catalysed by 3-oxoacyl-[acyl-carrier protein] reductase: fabG.
- (3R)-3-Hydroxyoctadecanoyl-[acyl-carrier protein] <=> (2E)-Octadecenoyl-[acp]. (3R)-3-Hydroxyoctadecanoyl-[acyl-carrier protein] <=> (2E)-Octadecenoyl-[acp] + H2O (R07764, EC 2.3.1.-, 4.2.1.-). Catalysed by 3-hydroxyacyl-[acyl-carrier-protein] dehydratase: fabZ.
- (2E)-Octadecenoyl-[acp] <=> Octadecanoyl-[acyl-carrier protein]. (2E)-Octadecenoyl-[acp] + NADH + H+ <=> Octadecanoyl-[acyl-carrier protein] + NAD+ (R07765, EC 1.3.1.9). Catalysed by enoyl-[acyl-carrier protein] reductase I: fabI; enoyl-[acyl-carrier protein] reductase II: ANPL_03785.
- CoA <=> Acyl-carrier protein. CoA + Apo-[acyl-carrier protein] <=> Adenosine 3',5'-bisphosphate + Acyl-carrier protein (R01625, EC 2.7.8.7). Catalysed by holo-[acyl-carrier protein] synthase: acpS (ANPL_02415).
- Acetyl-CoA <=> Malonyl-CoA. Malonyl-CoA <=> Acetyl-CoA + CO2 (R00233, EC 4.1.1.9). Catalysed by malonyl-CoA decarboxylase: ANPL_03030.
- L-Glutamate <=> L-Glutamine. L-Glutamine + H2O <=> L-Glutamate + Ammonia (R00256, EC 3.5.1.2, 6.3.5.5). Catalysed by carbamoyl-phosphate synthase large subunit: carB; carbamoyl-phosphate synthase small subunit: carA; phosphoribosylformylglycinamidine synthase subunit PurQ / glutaminase: purL_2.
- L-Glutamate <=> (S)-1-Pyrroline-5-carboxylate. (S)-1-Pyrroline-5-carboxylate + NAD+ + 2 H2O <=> L-Glutamate + NADH + H+ (R00707, EC 1.2.1.88). Catalysed by RHH-type transcriptional regulator, proline utilization regulon repressor / proline dehydrogenase / delta 1-pyrroline-5-carboxylate dehydrogenase: putA_1.
- 2-Oxoglutarate <=> L-Glutamate. L-Glutamate + NAD+ + H2O <=> 2-Oxoglutarate + Ammonia + NADH + H+ (R00243, EC 1.4.1.2). Catalysed by glutamate dehydrogenase: gdh (ANPL_01990).
- (4R)-4-Hydroxy-2-oxoglutarate <=> L-erythro-4-Hydroxyglutamate. L-erythro-4-Hydroxyglutamate + 2-Oxoglutarate <=> (4R)-4-Hydroxy-2-oxoglutarate + L-Glutamate (R05052, EC 2.6.1.1). Catalysed by aspartate aminotransferase: ANPL_02465.
- L-erythro-4-Hydroxyglutamate <=> L-1-Pyrroline-3-hydroxy-5-carboxylate. L-1-Pyrroline-3-hydroxy-5-carboxylate + NAD+ + 2 H2O <=> L-erythro-4-Hydroxyglutamate + NADH + H+ (R04444, EC 1.2.1.88). Catalysed by RHH-type transcriptional regulator, proline utilization regulon repressor / proline dehydrogenase / delta 1-pyrroline-5-carboxylate dehydrogenase: putA_1.
- L-erythro-4-Hydroxyglutamate <=> L-1-Pyrroline-3-hydroxy-5-carboxylate. L-1-Pyrroline-3-hydroxy-5-carboxylate + NADP+ + 2 H2O <=> L-erythro-4-Hydroxyglutamate + NADPH + H+ (R04445, EC 1.2.1.88). Catalysed by RHH-type transcriptional regulator, proline utilization regulon repressor / proline dehydrogenase / delta 1-pyrroline-5-carboxylate dehydrogenase: putA_1.
- L-erythro-4-Hydroxyglutamate <=> L-4-Hydroxyglutamate semialdehyde. L-erythro-4-Hydroxyglutamate + NADH + H+ <=> L-4-Hydroxyglutamate semialdehyde + NAD+ + H2O (R05051, EC 1.2.1.88). Catalysed by RHH-type transcriptional regulator, proline utilization regulon repressor / proline dehydrogenase / delta 1-pyrroline-5-carboxylate dehydrogenase: putA_1.
- alpha-D-Ribose 1,2-cyclic phosphate 5-phosphate <=> D-Ribose 1,5-bisphosphate. alpha-D-Ribose 1,2-cyclic phosphate 5-phosphate + H2O <=> D-Ribose 1,5-bisphosphate (R10205, EC 3.1.4.55). Catalysed by phosphoribosyl 1,2-cyclic phosphate phosphodiesterase: phnP (ANPL_03830).
- Pyruvate <=> Acetyl-CoA. Pyruvate + CoA + NAD+ <=> Acetyl-CoA + CO2 + NADH + H+ (R00209, EC 1.2.1.104). Catalysed by pyruvate dehydrogenase E1 component subunit alpha: acoA (ANPL_00545); pyruvate dehydrogenase E1 component subunit beta: bfmBAB (ANPL_04475); dihydrolipoyl dehydrogenase: lpd3, lpdG; pyruvate dehydrogenase E2 component (dihydrolipoyllysine-residue acetyltransferase): pdhC (ANPL_04320).
- L-Cysteate <=> 3-Sulfopyruvate. L-Cysteate + 2-Oxoglutarate <=> 3-Sulfopyruvate + L-Glutamate (R02433, EC 2.6.1.1). Catalysed by aspartate aminotransferase: ANPL_02465.
- 3-Sulfinylpyruvate <=> 3-Sulfino-L-alanine. 3-Sulfino-L-alanine + 2-Oxoglutarate <=> 3-Sulfinylpyruvate + L-Glutamate (R02619, EC 2.6.1.1). Catalysed by aspartate aminotransferase: ANPL_02465.
- L-Cysteine + [Enzyme]-cysteine <=> [Enzyme]-S-sulfanylcysteine. [Enzyme]-cysteine + L-Cysteine <=> [Enzyme]-S-sulfanylcysteine + L-Alanine (R07460, EC 2.8.1.7). Catalysed by cysteine desulfurase: ANPL_02580, iscS (ANPL_02585).
- Mercaptopyruvate <=> L-Cysteine. L-Cysteine + 2-Oxoglutarate <=> Mercaptopyruvate + Glutamate (R00896, EC 2.6.1.1). Catalysed by aspartate aminotransferase: ANPL_02465.
- 2-Oxoglutarate <=> Succinyl-CoA. 2-Oxoglutarate + CoA + NAD+ <=> Succinyl-CoA + CO2 + NADH + H+ (R08549, EC 1.2.1.105). Catalysed by 2-oxoglutarate dehydrogenase E1 component: sucA; dihydrolipoyl dehydrogenase: lpd3, lpdG; 2-oxoglutarate dehydrogenase E2 component (dihydrolipoamide succinyltransferase): sucB.
- D-Glutamate <=> D-Glutamine. D-Glutamine + H2O <=> D-Glutamate + Ammonia (R01579, EC 3.5.1.2). Catalysed by phosphoribosylformylglycinamidine synthase subunit PurQ / glutaminase: purL_2.
- Itaconate <=> Itaconyl-CoA. ATP + Itaconate + CoA <=> ADP + Orthophosphate + Itaconyl-CoA (R02404, EC 6.2.1.5). Catalysed by succinyl-CoA synthetase alpha subunit: sucD; succinyl-CoA synthetase beta subunit: sucC.
- Xanthosine 5'-phosphate <=> Xanthosine. Xanthosine 5'-phosphate + H2O <=> Xanthosine + Orthophosphate (R02719, EC 3.1.3.5). Catalysed by 5'/3'-nucleotidase: surE.
- Deoxyguanosine <=> dGMP. dGMP + H2O <=> Deoxyguanosine + Orthophosphate (R01968, EC 3.1.3.5). Catalysed by 5'/3'-nucleotidase: surE.
- Tetrahydrofolate <=> 10-Formyltetrahydrofolate. L-Methionyl-tRNA + 10-Formyltetrahydrofolate <=> Tetrahydrofolate + N-Formylmethionyl-tRNA (R03940, EC 2.1.2.9). Catalysed by methionyl-tRNA formyltransferase: ANPL_03485.
- Tetrahydrofolate <=> 5,10-Methenyltetrahydrofolate. 5'-Phosphoribosylglycinamide + 5,10-Methenyltetrahydrofolate + H2O <=> 5'-Phosphoribosyl-N-formylglycinamide + Tetrahydrofolate (R04326, EC 2.1.2.2). Catalysed by phosphoribosylglycinamide formyltransferase 1: purN.
- dADP <=> dAMP. ATP + dAMP <=> ADP + dADP (R01547, EC 2.7.4.3). Catalysed by adenylate kinase: adk.
- dAMP <=> Deoxyadenosine. dAMP + H2O <=> Deoxyadenosine + Orthophosphate (R02088, EC 3.1.3.5). Catalysed by 5'/3'-nucleotidase: surE.
- Dimethylallyl diphosphate <=> tRNA containing 6-isopentenyladenosine. Dimethylallyl diphosphate + tRNA adenine <=> Diphosphate + tRNA containing 6-isopentenyladenosine (R01122, EC 2.5.1.75). Catalysed by tRNA dimethylallyltransferase: miaA (ANPL_01785).
- D-Fructose 1-phosphate <=> Glycerone phosphate. D-Fructose 1-phosphate <=> Glycerone phosphate + D-Glyceraldehyde (R02568, EC 4.1.2.13). Catalysed by fructose-bisphosphate aldolase, class I: ANPL_04325.
- CTP <=> CMP. CTP + H2O <=> CMP + Diphosphate (R00515, EC 3.6.1.-). Catalysed by nucleoside triphosphate pyrophosphatase: yhdE (ANPL_01670).
- CMP <=> Cytidine. CMP + H2O <=> Cytidine + Orthophosphate (R00511, EC 3.1.3.5). Catalysed by 5'/3'-nucleotidase: surE.
- CDP <=> CMP. ATP + CMP <=> ADP + CDP (R00512, EC 2.7.4.25). Catalysed by CMP/dCMP kinase: cmk (ANPL_01170).
- dCTP <=> dUTP. dCTP + H2O <=> dUTP + Ammonia (R02325, EC 3.5.4.13). Catalysed by dCTP deaminase: dcd (ANPL_00700).
- dUDP <=> dUMP. ATP + dUMP <=> ADP + dUDP (R02098, EC 2.7.4.9). Catalysed by dTMP kinase: tmk.
- L-Serine <=> 5,10-Methylenetetrahydromethanopterin. L-Serine + 5,6,7,8-Tetrahydromethanopterin <=> 5,10-Methylenetetrahydromethanopterin + Glycine + H2O (R09099, EC 2.1.2.1). Catalysed by glycine hydroxymethyltransferase: glyA.
- Uroporphyrinogen I <=> Coproporphyrinogen I. Uroporphyrinogen I <=> Coproporphyrinogen I + 4 CO2 (R04972, EC 4.1.1.37). Catalysed by uroporphyrinogen decarboxylase: hemE.
- Heme <=> Heme O. Heme + H2O + trans,trans-Farnesyl diphosphate <=> Heme O + Diphosphate (R07411, EC 2.5.1.141). Catalysed by heme o synthase: ctaB (ANPL_03905).
- Heme O <=> Heme A. Heme O + H2O + 2 Acceptor <=> Heme A + 2 Reduced acceptor (R07412, EC 1.17.99.9). Catalysed by heme a synthase: ctaA (ANPL_00690).
- UMP <=> UTP. UTP + H2O <=> UMP + Diphosphate (R00662, EC 3.6.1.-). Catalysed by nucleoside triphosphate pyrophosphatase: yhdE.
- UMP <=> Uridine. UMP + H2O <=> Uridine + Orthophosphate (R00963, EC 3.1.3.5). Catalysed by 5'/3'-nucleotidase: surE.
- Thiamin diphosphate <=> Thiamin triphosphate. Thiamin diphosphate + ADP <=> Thiamin triphosphate + AMP (R11319, EC 2.7.4.3). Catalysed by adenylate kinase: adk.
- Inositol 1-phosphate <=> myo-Inositol. Inositol 1-phosphate + H2O <=> myo-Inositol + Orthophosphate (R01185, EC 3.1.3.25). Catalysed by myo-inositol-1(or 4)-monophosphatase: ANPL_02115.
- 2-Polyprenyl-6-methoxyphenol <=> 2-Polyprenyl-6-methoxy-1,4-benzoquinone. 2-Polyprenyl-6-methoxyphenol + Oxygen <=> 2-Polyprenyl-6-methoxy-1,4-benzoquinone + H2O (R08773, EC 1.14.13.-). Catalysed by 2-octaprenyl-6-methoxyphenol hydroxylase: ANPL_00105.
- 2-Polyprenyl-6-methoxy-1,4-benzoquinone <=> 2-Polyprenyl-3-methyl-6-methoxy-1,4-benzoquinone. 2-Polyprenyl-6-methoxy-1,4-benzoquinone + S-Adenosyl-L-methionine <=> 2-Polyprenyl-3-methyl-6-methoxy-1,4-benzoquinone + S-Adenosyl-L-homocysteine (R08774). Catalysed by demethylmenaquinone methyltransferase / 2-methoxy-6-polyprenyl-1,4-benzoquinol methylase: ubiE.
- 2-Polyprenyl-3-methyl-6-methoxy-1,4-benzoquinone <=> 2-Polyprenyl-3-methyl-5-hydroxy-6-methoxy-1,4-benzoquinone. 2-Polyprenyl-3-methyl-6-methoxy-1,4-benzoquinone + Reduced acceptor + Oxygen <=> 2-Polyprenyl-3-methyl-5-hydroxy-6-methoxy-1,4-benzoquinone + Acceptor + H2O (R08775, EC 1.14.13.-). Catalysed by 3-demethoxyubiquinol 3-hydroxylase: coq7.
- Nicotinate D-ribonucleotide <=> Nicotinate D-ribonucleoside. Nicotinate D-ribonucleotide + H2O <=> Nicotinate D-ribonucleoside + Orthophosphate (R03346, EC 3.1.3.5). Catalysed by 5'/3'-nucleotidase: surE.
- NAD+ <=> NADP+. ATP + NAD+ <=> ADP + NADP+ (R00104, EC 2.7.1.23). Catalysed by NAD+ kinase: nadK (ANPL_00570).
- dGDP <=> dGMP. ATP + dGMP <=> ADP + dGDP (R02090, EC 2.7.4.8). Catalysed by guanylate kinase: gmk.
- dCDP <=> dCMP. ATP + dCMP <=> ADP + dCDP (R01665, EC 2.7.4.25). Catalysed by CMP/dCMP kinase: cmk.
- Pyridoxal phosphate <=> Pyridoxamine phosphate. Pyridoxamine phosphate + H2O + Oxygen <=> Pyridoxal phosphate + Ammonia + Hydrogen peroxide (R00277, EC 1.4.3.5). Catalysed by pyridoxamine 5'-phosphate oxidase: pdxH.
- dTTP <=> dTMP. dTTP + H2O <=> dTMP + Diphosphate (R11323, EC 3.6.1.-). Catalysed by nucleoside triphosphate pyrophosphatase: yhdE.
- Thymidine <=> dTMP. dTMP + H2O <=> Thymidine + Orthophosphate (R01569, EC 3.1.3.5). Catalysed by 5'/3'-nucleotidase: surE.
- Biotin <=> Biotinyl-5'-AMP. ATP + Biotin <=> Diphosphate + Biotinyl-5'-AMP (R01074, EC 6.3.4.15). Catalysed by BirA family transcriptional regulator, biotin operon repressor / biotin---[acetyl-CoA-carboxylase] ligase: birA (ANPL_03190).
- Biotinyl-5'-AMP <=> Holo-[carboxylase]. Biotinyl-5'-AMP + Apo-[carboxylase] <=> AMP + Holo-[carboxylase] (R05145, EC 6.3.4.15). Catalysed by BirA family transcriptional regulator, biotin operon repressor / biotin---[acetyl-CoA-carboxylase] ligase: birA.
- Reduced FMN <=> Prenylated FMNH2. Dimethylallyl phosphate + Reduced FMN <=> Prenylated FMNH2 + Orthophosphate (R11225, EC 2.5.1.129). Catalysed by flavin prenyltransferase: bsdB.
- myo-Inositol 4-phosphate <=> myo-Inositol. myo-Inositol 4-phosphate + H2O <=> myo-Inositol + Orthophosphate (R01186, EC 3.1.3.25). Catalysed by myo-inositol-1(or 4)-monophosphatase: ANPL_02115.
- L-Glutamate 5-semialdehyde <=> L-Glutamate. L-Glutamate 5-semialdehyde + NAD+ + H2O <=> L-Glutamate + NADH + H+ (R00245, EC 1.2.1.88). Catalysed by RHH-type transcriptional regulator, proline utilization regulon repressor / proline dehydrogenase / delta 1-pyrroline-5-carboxylate dehydrogenase: putA_1.
- sn-Glycerol 3-phosphate <=> Glycerone phosphate. sn-Glycerol 3-phosphate + NAD+ <=> Glycerone phosphate + NADH + H+ (R00842, EC 1.1.1.94). Catalysed by glycerol-3-phosphate dehydrogenase (NAD(P)+): gpsA (ANPL_00920).
- sn-Glycerol 3-phosphate <=> Glycerone phosphate. sn-Glycerol 3-phosphate + NADP+ <=> Glycerone phosphate + NADPH + H+ (R00844, EC 1.1.1.94). Catalysed by glycerol-3-phosphate dehydrogenase (NAD(P)+): gpsA.
- sn-Glycerol 3-phosphate <=> 1-Acyl-sn-glycerol 3-phosphate. Acyl phosphate + sn-Glycerol 3-phosphate <=> 1-Acyl-sn-glycerol 3-phosphate + Orthophosphate (R12241, EC 2.3.1.275). Catalysed by acyl phosphate:glycerol-3-phosphate acyltransferase: plsY (ANPL_00140).
- CDP-diacylglycerol <=> Phosphatidylglycerophosphate. CDP-diacylglycerol + sn-Glycerol 3-phosphate <=> CMP + Phosphatidylglycerophosphate (R01801, EC 2.7.8.5). Catalysed by CDP-diacylglycerol---glycerol-3-phosphate 3-phosphatidyltransferase: pgsA (ANPL_04095).
- Phosphatidylglycerophosphate <=> Phosphatidylglycerol. Phosphatidylglycerophosphate + H2O <=> Phosphatidylglycerol + Orthophosphate (R02029, EC 3.1.3.27). Catalysed by phosphatidylglycerophosphatase A: pgpA (ANPL_03530).
- Cys-Gly <=> Glycine + L-Cysteine. Cys-Gly + H2O <=> L-Cysteine + Glycine (R00899, EC 3.4.11.1). Catalysed by leucyl aminopeptidase: ANPL_01015, ANPL_01025.
- R-S-Cysteinylglycine <=> S-Substituted L-cysteine. R-S-Cysteinylglycine + H2O <=> S-Substituted L-cysteine + Glycine (R04951, EC 3.4.11.1). Catalysed by leucyl aminopeptidase: ANPL_01015, ANPL_01025.
- ITP <=> IDP. ATP + IDP <=> ADP + ITP (R00722, EC 2.7.4.6). Catalysed by nucleoside-diphosphate kinase: ndk.
- Acyl-[acyl-carrier protein] <=> trans-2,3-Dehydroacyl-[acyl-carrier protein]. Acyl-[acyl-carrier protein] + NADP+ <=> trans-2,3-Dehydroacyl-[acyl-carrier protein] + NADPH + H+ (R01404, EC 1.3.1.10). Catalysed by enoyl-[acyl-carrier protein] reductase I: fabI.
- Deoxycytidine <=> dCMP. dCMP + H2O <=> Deoxycytidine + Orthophosphate (R01664, EC 3.1.3.5). Catalysed by 5'/3'-nucleotidase: surE.
- Pyridoxal <=> Pyridoxamine. Pyridoxamine + H2O + Oxygen <=> Pyridoxal + Ammonia + Hydrogen peroxide (R01710, EC 1.4.3.5). Catalysed by pyridoxamine 5'-phosphate oxidase: pdxH.
- Pyridoxal <=> Pyridoxine. Pyridoxine + Oxygen <=> Pyridoxal + Hydrogen peroxide (R01711, EC 1.4.3.5). Catalysed by pyridoxamine 5'-phosphate oxidase: pdxH.
- Nicotinamide-beta-riboside <=> Nicotinamide D-ribonucleotide. Nicotinamide D-ribonucleotide + H2O <=> Nicotinamide-beta-riboside + Orthophosphate (R02323, EC 3.1.3.5). Catalysed by 5'/3'-nucleotidase: surE.
- Nicotinamide D-ribonucleotide <=> NAD+. ATP + Nicotinamide D-ribonucleotide <=> Diphosphate + NAD+ (R00137, EC 2.7.7.18). Catalysed by nicotinate-nucleotide adenylyltransferase: nadD.
- Nicotinamide D-ribonucleotide <=> Nicotinate D-ribonucleotide. Nicotinamide D-ribonucleotide + H2O <=> Nicotinate D-ribonucleotide + Ammonia (R02322, EC 3.5.1.42). Catalysed by nicotinamide-nucleotide amidase: pncC (ANPL_00040).
- Deoxyuridine <=> dUMP. dUMP + H2O <=> Deoxyuridine + Orthophosphate (R02102, EC 3.1.3.5). Catalysed by 5'/3'-nucleotidase: surE.
- 3-Oxoacyl-[acyl-carrier protein] <=> (3R)-3-Hydroxyacyl-[acyl-carrier protein]. (3R)-3-Hydroxyacyl-[acyl-carrier protein] + NADP+ <=> 3-Oxoacyl-[acyl-carrier protein] + NADPH + H+ (R02767, EC 1.1.1.100). Catalysed by 3-oxoacyl-[acyl-carrier protein] reductase: fabG.
- (3R)-3-Hydroxyacyl-[acyl-carrier protein] <=> trans-2,3-Dehydroacyl-[acyl-carrier protein]. (3R)-3-Hydroxyacyl-[acyl-carrier protein] <=> trans-2,3-Dehydroacyl-[acyl-carrier protein] + H2O (R10208, EC 4.2.1.59). Catalysed by 3-hydroxyacyl-[acyl-carrier-protein] dehydratase: fabZ.
- Pantetheine <=> Pantetheine 4'-phosphate. ATP + Pantetheine <=> ADP + Pantetheine 4'-phosphate (R02971, EC 2.7.1.33). Catalysed by type III pantothenate kinase: coaX.
- 3'-AMP <=> Adenosine. 3'-AMP + H2O <=> Adenosine + Orthophosphate (R01562, EC 3.1.3.6). Catalysed by 5'/3'-nucleotidase: surE.
- 3'-UMP <=> Uridine. 3'-UMP + H2O <=> Uridine + Orthophosphate (R01877, EC 3.1.3.6). Catalysed by 5'/3'-nucleotidase: surE.
- Carbamate <=> Carbamoyl phosphate. ATP + Carbamate <=> ADP + Carbamoyl phosphate (R01395, EC 6.3.5.5). Catalysed by carbamoyl-phosphate synthase large subunit: carB; carbamoyl-phosphate synthase small subunit: carA.
- D-Allose 6-phosphate <=> D-Allulose 6-phosphate (R09030, EC 5.3.1.6). Catalysed by ribose 5-phosphate isomerase B: ywlF.
- Glutaminyl-tRNA <=> L-Glutamyl-tRNA(Gln). Glutaminyl-tRNA + L-Glutamate + Orthophosphate + ADP <=> L-Glutamyl-tRNA(Gln) + L-Glutamine + ATP + H2O (R03905, EC 6.3.5.7). Catalysed by aspartyl-tRNA(Asn)/glutamyl-tRNA(Gln) amidotransferase subunit A: gatA (ANPL_02870); aspartyl-tRNA(Asn)/glutamyl-tRNA(Gln) amidotransferase subunit B: gatB (ANPL_03025); aspartyl-tRNA(Asn)/glutamyl-tRNA(Gln) amidotransferase subunit C: gatC (ANPL_03975).
- 3'-CMP <=> Cytidine. 3'-CMP + H2O <=> Cytidine + Orthophosphate (R02370, EC 3.1.3.6). Catalysed by 5'/3'-nucleotidase: surE.
- L-Selenomethionine <=> Selenomethionyl-tRNA(Met). ATP + L-Selenomethionine + tRNA(Met) <=> AMP + Diphosphate + Selenomethionyl-tRNA(Met) (R04773, EC 6.1.1.10). Catalysed by methionyl-tRNA synthetase: metG (ANPL_03890).
- Guanosine 3'-phosphate <=> Guanosine. Guanosine 3'-phosphate + H2O <=> Guanosine + Orthophosphate (R02148, EC 3.1.3.6). Catalysed by 5'/3'-nucleotidase: surE.
- (S)-2-Aminobutanoate <=> gamma-L-Glutamyl-L-2-aminobutyrate. ATP + L-Glutamate + (S)-2-Aminobutanoate <=> ADP + Orthophosphate + gamma-L-Glutamyl-L-2-aminobutyrate (R10993, EC 6.3.2.2). Catalysed by glutamate---cysteine ligase: gshA.
- gamma-L-Glutamyl-L-2-aminobutyrate <=> Ophthalmate. ATP + gamma-L-Glutamyl-L-2-aminobutyrate + Glycine <=> ADP + Orthophosphate + Ophthalmate (R10994, EC 6.3.2.3). Catalysed by glutathione synthase: gshB.
- Acyl-[acyl-carrier protein] <=> Acyl phosphate. Acyl-[acyl-carrier protein] + Orthophosphate <=> Acyl phosphate + Acyl-carrier protein (R12240, EC 2.3.1.274). Catalysed by phosphate acyltransferase: plsX (ANPL_01365).
- Acyl-[acyl-carrier protein] + Malonyl-[acyl-carrier protein] <=> 3-Oxoacyl-[acyl-carrier protein] + CO2 + Acyl-carrier protein (R02768, EC 2.3.1.179). Catalysed by 3-oxoacyl-[acyl-carrier-protein] synthase II: fabF.

## Other genes on the map
- petA (ANPL_01695): ubiquinol-cytochrome c reductase iron-sulfur subunit [K00411; EC 7.1.1.8]
- petB (ANPL_01700): cytochrome b [K00412]
- petC (ANPL_01705): cytochrome c1 [K00413]
- atpB (ANPL_04070): ATP synthase subunit a [K02108]
- ANPL_04055: hypothetical protein [K02109]
- atpF (ANPL_04060): ATP synthase subunit b [K02109]
- atpE (ANPL_04065): ATP synthase subunit c [K02110]
- atpA (ANPL_04515): ATP synthase subunit alpha [K02111; EC 7.1.2.2, 7.2.2.1]
- atpD (ANPL_01900): ATP synthase subunit beta [K02112; EC 7.1.2.2, 7.2.2.1]
- atpH (ANPL_04520): ATP synthase subunit delta [K02113]
- atpC (ANPL_01895): ATP synthase epsilon chain [K02114]
- atpG (ANPL_02680): ATP synthase gamma chain [K02115]
- ctaG (ANPL_04205): cytochrome c oxidase assembly protein CtaG [K02258]
- ctaD (ANPL_03900): cytochrome c oxidase subunit 1 [K02274; EC 7.1.1.9]
- ctaC (ANPL_03895): cytochrome c oxidase subunit 2 [K02275; EC 7.1.1.9]
- ctaE (ANPL_00150): cytochrome c oxidase subunit 3 [K02276; EC 7.1.1.9]
- dacC (ANPL_04135): D-alanyl-D-alanine carboxypeptidase DacC [K07258; EC 3.4.16.4]
- ANPL_00865: cytochrome c family protein [K08738]

## Modules complete in this genome
- De novo purine biosynthesis, PRPP + glutamine => IMP (M00048)
- Adenine ribonucleotide biosynthesis, IMP => ADP,ATP (M00049)
- Guanine ribonucleotide biosynthesis, IMP => GDP,GTP (M00050)
- Pyrimidine ribonucleotide biosynthesis, UMP => UDP/UTP,CDP/CTP (M00052)
- Deoxyribonucleotide biosynthesis, ADP/GDP/CDP/UDP => dATP/dGTP/dCTP/dUTP (M00053)
- NADH:quinone oxidoreductase, prokaryotes (M00144)
- Succinate dehydrogenase, prokaryotes (M00149)
- Citrate cycle, first carbon oxidation, oxaloacetate => 2-oxoglutarate (M00010)
- Citrate cycle, second carbon oxidation, 2-oxoglutarate => oxaloacetate (M00011)
- PRPP biosynthesis, ribose-5P => PRPP (M00005)
- Glutathione biosynthesis, glutamate => glutathione (M00118)
- Pentose phosphate pathway, non-oxidative phase, fructose-6P => ribose-5P (M00007)
- Citrate cycle (TCA cycle, Krebs cycle) (M00009)
- Coenzyme A biosynthesis, pantothenate => CoA (M00120)
- Cytochrome bc1 complex respiratory unit (M00151)
- Cytochrome c oxidase, prokaryotes (M00155)
- F-type ATPase, prokaryotes and chloroplasts (M00157)
- Fatty acid biosynthesis, elongation (M00083)
- Pyruvate oxidation, pyruvate => acetyl-CoA (M00307)
- Phosphatidylethanolamine (PE) biosynthesis, PA => PS => PE (M00093)
- CAM (Crassulacean acid metabolism), light (M00169)
- Lipoic acid biosynthesis, plants and bacteria, octanoyl-ACP => dihydrolipoyl-E2/H (M00881)
- Pyrimidine deoxyribonucleotide biosynthesis, UDP => dTTP (M00938)
- Proline degradation, proline => glutamate (M00970)

## Related pathways
- Glycolysis / Gluconeogenesis; Citrate cycle (TCA cycle); Pentose phosphate pathway; Fructose and mannose metabolism; Fatty acid biosynthesis; Mycolic acid biosynthesis; Ubiquinone and other terpenoid-quinone biosynthesis; Oxidative phosphorylation; Arginine biosynthesis; Purine metabolism; Pyrimidine metabolism; Alanine, aspartate and glutamate metabolism; Glycine, serine and threonine metabolism; Cysteine and methionine metabolism; Valine, leucine and isoleucine degradation; Lysine biosynthesis; Lysine degradation; Arginine and proline metabolism; Phenylalanine, tyrosine and tryptophan biosynthesis; Selenocompound metabolism; Glutathione metabolism; Peptidoglycan biosynthesis; Glycerolipid metabolism; Inositol phosphate metabolism; Glycerophospholipid metabolism; Pyruvate metabolism; Glyoxylate and dicarboxylate metabolism; Propanoate metabolism; One carbon pool by folate; Methane metabolism; Carbon fixation by Calvin cycle; Other carbon fixation pathways; Thiamine metabolism; Riboflavin metabolism; Vitamin B6 metabolism; Nicotinate and nicotinamide metabolism; Pantothenate and CoA biosynthesis; Biotin metabolism; Lipoic acid metabolism; Folate biosynthesis; Porphyrin metabolism; Terpenoid backbone biosynthesis; Nitrogen metabolism
